Pentose phosphate pathway in Limosilactobacillus reuteri
Subsystem of Lreu_MM2_3 (Lactobacillus_reuteri_MM41A_GEM), a genome-scale metabolic model of Limosilactobacillus reuteri. It holds 8 reactions and 15 genes.
The model file names no subsystems; reactions are grouped by the subsystem or pathway that their identifiers have in BiGG, VMH, KEGG or MetaCyc, so a group may be only a fragment of its pathway.

reaction | equation | compartment | EC | gene rule | PMID
Glucose 6-phosphate dehydrogenase | D-Glucose 6-phosphate + NADP+ ⇌ 6-phospho-D-glucono-1,5-lactone + H+ + NADPH | cytosol | 1.1.1.363, 1.1.1.49 | HMPREF0535_RS02140 | -
6-phosphogluconolactonase | 6-phospho-D-glucono-1,5-lactone + H2O → 6-Phospho-D-gluconate + H+ | cytosol | 3.1.1.31 | HMPREF0535_RS06180 | -
Phosphogluconate dehydrogenase | 6-Phospho-D-gluconate + NADP+ → CO2 + NADPH + D-Ribulose 5-phosphate | cytosol | 1.1.1.351, 1.1.1.44 | (LLMG_RS12405_missing or HMPREF0535_RS02145) or (HMPREF0535_RS02145 or lp_1251_missing) | -
Ribulose 5-phosphate 3-epimerase | D-Ribulose 5-phosphate ⇌ D-Xylulose 5-phosphate | cytosol | 5.1.3.1 | LLMG_RS04875_missing or HMPREF0535_RS09170 | -
phosphoketolase | Phosphate + D-Xylulose 5-phosphate ⇌ Acetyl phosphate + Glyceraldehyde 3-phosphate + H2O | cytosol | - | HMPREF0535_RS01750 and lp_3551_missing | -
Transketolase | D-Erythrose 4-phosphate + D-Xylulose 5-phosphate ⇌ D-Fructose 6-phosphate + Glyceraldehyde 3-phosphate | cytosol | 2.2.1.1 | LLMG_RS04440_missing | -
Ribose-5-phosphate isomerase | Alpha-D-Ribose 5-phosphate ⇌ D-Ribulose 5-phosphate | cytosol | 5.3.1.6 | ((HMPREF0535_RS06045 or LLMG_RS04880_missing) or (HMPREF0535_RS06045 or b4090_missing)) or (lp_0354_missing or HMPREF0535_RS06045) | -
Glucose 6 phosphate isomerase | D-Glucose 6-phosphate ⇌ Beta D glucose 6 phosphate | cytosol | 5.1.3.15, 5.3.1.9 | HMPREF0535_RS05405 | -